One subsystem of AGORA2 Escherichia coli DEC6E, a genome-scale metabolic model of Escherichia coli DEC6E, version 2.01: 1156 reactions (part 3 of 5).

454. beta-glucuronidase reaction product export Etravarine Dihydroxylated (M4  M5  M6), periplasmatic
   Etravarine Dihydroxylated (M4, M5, M6) [cytosol] => Etravarine Dihydroxylated (M4, M5, M6) [periplasm]

455. Etravarine Dihydroxylated (M4, M5, M6) diffusion extracellular to periplasm
   Etravarine Dihydroxylated (M4, M5, M6) [extracellular space] <=> Etravarine Dihydroxylated (M4, M5, M6) [periplasm]

456. Dihydroxyvoriconazole Glucuronide diffusion extracellular to periplasm
   Dihydroxyvoriconazole Glucuronide [extracellular space] <=> Dihydroxyvoriconazole Glucuronide [periplasm]

457. Glucuronate transport in via proton symport Dihydroxyvoriconazole Glucuronide, periplasmatic
   Dihydroxyvoriconazole Glucuronide [periplasm] + H+ [periplasm] => Dihydroxyvoriconazole Glucuronide [cytosol] + H+ [cytosol]

458. beta-glucuronidase reaction product export Dihydroxyvoriconazole, periplasmatic
   Dihydroxyvoriconazole [cytosol] => Dihydroxyvoriconazole [periplasm]

459. Dihydroxyvoriconazole diffusion extracellular to periplasm
   Dihydroxyvoriconazole [extracellular space] <=> Dihydroxyvoriconazole [periplasm]

460. 2-deoxy-D-ribose diffusion extracellular to periplasm
   2-deoxy-D-ribose [extracellular space] <=> 2-deoxy-D-ribose [periplasm]

461. Deoxyribose transport via ABC system, periplasmatic
   ATP [cytosol] + 2-deoxy-D-ribose [periplasm] + H2O [cytosol] => ADP [cytosol] + 2-deoxy-D-ribose [cytosol] + H+ [cytosol] + phosphate [cytosol]

462. Deoxyuridine diffusion extracellular to periplasm
   Deoxyuridine [extracellular space] <=> Deoxyuridine [periplasm]

463. deoxyuridine transport in via proton symport, periplasmatic
   Deoxyuridine [periplasm] + H+ [periplasm] => Deoxyuridine [cytosol] + H+ [cytosol]

464. Dextrorphan O-Glucuronide diffusion extracellular to periplasm
   Dextrorphan O-Glucuronide [extracellular space] <=> Dextrorphan O-Glucuronide [periplasm]

465. Glucuronate transport in via proton symport Dextrorphan O-Glucuronide, periplasmatic
   Dextrorphan O-Glucuronide [periplasm] + H+ [periplasm] => Dextrorphan O-Glucuronide [cytosol] + H+ [cytosol]

466. beta-glucuronidase reaction product export Dextrorphan, periplasmatic
   Dextrorphan [cytosol] => Dextrorphan [periplasm]

467. Dextrorphan diffusion extracellular to periplasm
   Dextrorphan [extracellular space] <=> Dextrorphan [periplasm]

468. Efavirenz Glucuronide diffusion extracellular to periplasm
   Efavirenz Glucuronide [extracellular space] <=> Efavirenz Glucuronide [periplasm]

469. Glucuronate transport in via proton symport Efavirenz Glucuronide, periplasmatic
   Efavirenz Glucuronide [periplasm] + H+ [periplasm] => Efavirenz Glucuronide [cytosol] + H+ [cytosol]

470. beta-glucuronidase reaction product export Efavirenz, periplasmatic
   Efavirenz [cytosol] => Efavirenz [periplasm]

471. Efavirenz diffusion extracellular to periplasm
   Efavirenz [extracellular space] <=> Efavirenz [periplasm]

472. Eltrombopag Glucuronide (M2) diffusion extracellular to periplasm
   Eltrombopag Glucuronide (M2) [extracellular space] <=> Eltrombopag Glucuronide (M2) [periplasm]

473. Glucuronate transport in via proton symport Eltrombopag Glucuronide (M2), periplasmatic
   Eltrombopag Glucuronide (M2) [periplasm] + H+ [periplasm] => Eltrombopag Glucuronide (M2) [cytosol] + H+ [cytosol]

474. Eltrombopag M3 (Glucuronide Conjugate) diffusion extracellular to periplasm
   Eltrombopag M3 (Glucuronide Conjugate) [extracellular space] <=> Eltrombopag M3 (Glucuronide Conjugate) [periplasm]

475. Glucuronate transport in via proton symport Eltrombopag M3 (Glucuronide Conjugate), periplasmatic
   Eltrombopag M3 (Glucuronide Conjugate) [periplasm] + H+ [periplasm] => Eltrombopag M3 (Glucuronide Conjugate) [cytosol] + H+ [cytosol]

476. Eltrombopag M4 (Glucuronide Conjugate) diffusion extracellular to periplasm
   Eltrombopag M4 (Glucuronide Conjugate) [extracellular space] <=> Eltrombopag M4 (Glucuronide Conjugate) [periplasm]

477. Glucuronate transport in via proton symport Eltrombopag M4 (Glucuronide Conjugate), periplasmatic
   Eltrombopag M4 (Glucuronide Conjugate) [periplasm] + H+ [periplasm] => Eltrombopag M4 (Glucuronide Conjugate) [cytosol] + H+ [cytosol]

478. beta-glucuronidase reaction product export Eltrombopag, periplasmatic
   Eltrombopag [cytosol] => Eltrombopag [periplasm]

479. Eltrombopag diffusion extracellular to periplasm
   Eltrombopag [extracellular space] <=> Eltrombopag [periplasm]

480. 17beta-estradiol 3-glucosiduronic acid diffusion extracellular to periplasm
   17beta-estradiol 3-glucosiduronic acid [extracellular space] <=> 17beta-estradiol 3-glucosiduronic acid [periplasm]

481. Glucuronate transport in via proton symport estradiol-17-glucuronide, periplasmatic
   17beta-estradiol 3-glucosiduronic acid [periplasm] + H+ [periplasm] => 17beta-estradiol 3-glucosiduronic acid [cytosol] + H+ [cytosol]

482. beta-glucuronidase reaction product export estradiol, periplasmatic
   Estradiol c [cytosol] => Estradiol c [periplasm]

483. estradiol diffusion extracellular to periplasm
   Estradiol c [extracellular space] <=> Estradiol c [periplasm]

484. 16-Glucuronide-estriol diffusion extracellular to periplasm
   16-Glucuronide-estriol [extracellular space] <=> 16-Glucuronide-estriol [periplasm]

485. Glucuronate transport in via proton symport estriol-16-glucuronide, periplasmatic
   16-Glucuronide-estriol [periplasm] + H+ [periplasm] => 16-Glucuronide-estriol [cytosol] + H+ [cytosol]

486. beta-glucuronidase reaction product export estriol, periplasmatic
   Estriol c [cytosol] => Estriol c [periplasm]

487. estriol diffusion extracellular to periplasm
   Estriol c [extracellular space] <=> Estriol c [periplasm]

488. estrone 3-glucosiduronic acid diffusion extracellular to periplasm
   estrone 3-glucosiduronic acid [extracellular space] <=> estrone 3-glucosiduronic acid [periplasm]

489. Glucuronate transport in via proton symport Estrone-3-glucuronide, periplasmatic
   estrone 3-glucosiduronic acid [periplasm] + H+ [periplasm] => estrone 3-glucosiduronic acid [cytosol] + H+ [cytosol]

490. estrone diffusion extracellular to periplasm
   Estrone cytosol [extracellular space] <=> Estrone cytosol [periplasm]

491. beta-glucuronidase reaction product export estrone, periplasmatic
   Estrone cytosol [cytosol] => Estrone cytosol [periplasm]

492. etha[c] diffusion extracellular to periplasm
   Ethanolamine [extracellular space] <=> Ethanolamine [periplasm]

493. Ethanolamine transport in via proton symport, periplasmatic
   Ethanolamine [periplasm] + H+ [periplasm] => Ethanolamine [cytosol] + H+ [cytosol]

494. ethanesulfonate diffusion extracellular to periplasm
   ethanesulfonate [extracellular space] <=> ethanesulfonate [periplasm]

495. ethanesulfonate transport via ABC system, periplasmatic
   ATP [cytosol] + ethanesulfonate [periplasm] + H2O [cytosol] => ADP [cytosol] + ethanesulfonate [cytosol] + H+ [cytosol] + phosphate [cytosol]

496. ethanol diffusion extracellular to periplasm
   Ethanol [extracellular space] <=> Ethanol [periplasm]

497. ethanol reversible transport via proton symport, periplasmatic
   Ethanol [periplasm] + H+ [periplasm] <=> Ethanol [cytosol] + H+ [cytosol]

498. Ezetimibe Glucuronide diffusion extracellular to periplasm
   Ezetimibe Glucuronide [extracellular space] <=> Ezetimibe Glucuronide [periplasm]

499. Glucuronate transport in via proton symport Ezetimibe Glucuronide, periplasmatic
   Ezetimibe Glucuronide [periplasm] + H+ [periplasm] => Ezetimibe Glucuronide [cytosol] + H+ [cytosol]

500. beta-glucuronidase reaction product export Ezetimibe, periplasmatic
   Ezetimibe [cytosol] => Ezetimibe [periplasm]

501. Ezetimibe diffusion extracellular to periplasm
   Ezetimibe [extracellular space] <=> Ezetimibe [periplasm]

502. formaldehyde diffusion extracellular to periplasm
   formaldehyde [extracellular space] <=> formaldehyde [periplasm]

503. Free Diffusion, periplasmatic
   formaldehyde [periplasm] <=> formaldehyde [cytosol]

504. 5-Fluorocytosine diffusion extracellular to periplasm
   5-Fluorocytosine [extracellular space] <=> 5-Fluorocytosine [periplasm]

505. 5-fluorocytosine transport via Faciliated Diffusion, periplasmatic
   5-Fluorocytosine [periplasm] <=> 5-Fluorocytosine [cytosol]

506. Fe2+ diffusion extracellular to periplasm
   Fe2+ [extracellular space] <=> Fe2+ [periplasm]

507. iron (II) transport via ABC system, periplasmatic
   ATP [cytosol] + Fe2+ [periplasm] + H2O [cytosol] => ADP [cytosol] + Fe2+ [cytosol] + H+ [cytosol] + phosphate [cytosol]

508. Fe3+ diffusion extracellular to periplasm
   Fe3+ [extracellular space] <=> Fe3+ [periplasm]

509. iron (III) transport via ABC system, periplasmatic, EC 3.6.3.30
   ATP [cytosol] + Fe3+ [periplasm] + H2O [cytosol] => ADP [cytosol] + Fe3+ [cytosol] + H+ [cytosol] + phosphate [cytosol]

510. iron III transport, periplasmatic
   Fe3+ [periplasm] => Fe3+ [cytosol]

511. Ferrichrome diffusion extracellular to periplasm
   Ferrichrome [extracellular space] <=> Ferrichrome [periplasm]

512. Ferrichrome transport via ABC module, periplasmatic, EC 3.6.3.34
   ATP [cytosol] + Ferrichrome [periplasm] + H2O [cytosol] => ADP [cytosol] + Ferrichrome [cytosol] + H+ [cytosol] + phosphate [cytosol]

513. Folate secretion, periplasmatic
   Folate [cytosol] => Folate [periplasm]

514. Folate diffusion extracellular to periplasm
   Folate [extracellular space] <=> Folate [periplasm]

515. Formate diffusion extracellular to periplasm
   Formate [extracellular space] <=> Formate [periplasm]

516. formate transport in via proton symport, periplasmatic
   Formate [periplasm] + H+ [periplasm] <=> Formate [cytosol] + H+ [cytosol]

517. D-Fructuronate diffusion extracellular to periplasm
   D-Fructuronate [extracellular space] <=> D-Fructuronate [periplasm]

518. D-fructuronate transport via proton symport, reversible, periplasmatic
   D-Fructuronate [periplasm] + H+ [periplasm] <=> D-Fructuronate [cytosol] + H+ [cytosol]

519. D-Fructose diffusion extracellular to periplasm
   D-Fructose [extracellular space] <=> D-Fructose [periplasm]

520. D-fructose transport via PEP:Pyr PTS, periplasmatic
   D-Fructose [periplasm] + Phosphoenolpyruvate [cytosol] => D-Fructose 1-phosphate [cytosol] + Pyruvate [cytosol]

521. L-Fucose 1-phosphate diffusion extracellular to periplasm
   L-Fucose 1-phosphate [extracellular space] <=> L-Fucose 1-phosphate [periplasm]

522. Fucose 1-phosphate transport via phosphate antiport, periplasmatic
   L-Fucose 1-phosphate [periplasm] + 2 phosphate [cytosol] <=> L-Fucose 1-phosphate [cytosol] + 2 phosphate [periplasm]

523. Fumarate diffusion extracellular to periplasm
   Fumarate [extracellular space] <=> Fumarate [periplasm]

524. Fumarate transport via proton symport (2 H), periplasmatic
   Fumarate [periplasm] + 2 H+ [periplasm] => Fumarate [cytosol] + 2 H+ [cytosol]

525. Fumarate transport via diffusion, periplasmatic
   Fumarate [cytosol] <=> Fumarate [periplasm]

526. fumarate irreversible transport via symport, periplasmatic
   Fumarate [periplasm] + H+ [periplasm] => Fumarate [cytosol] + H+ [cytosol]

527. fluvstatin-glucuronide diffusion extracellular to periplasm
   fluvstatin-glucuronide [extracellular space] <=> fluvstatin-glucuronide [periplasm]

528. Glucuronate transport in via proton symport fluvstatin-glucuronide, periplasmatic
   fluvstatin-glucuronide [periplasm] + H+ [periplasm] => fluvstatin-glucuronide [cytosol] + H+ [cytosol]

529. des-isopropyl-dihydro-fluvastatin-tetranor-glucuronide diffusion extracellular to periplasm
   des-isopropyl-dihydro-fluvastatin-tetranor-glucuronide [extracellular space] <=> des-isopropyl-dihydro-fluvastatin-tetranor-glucuronide [periplasm]

530. Glucuronate transport in via proton symport des-isopropyl-dihydro-fluvastatin-tetranor-glucuronide, periplasmatic
   des-isopropyl-dihydro-fluvastatin-tetranor-glucuronide [periplasm] + H+ [periplasm] => des-isopropyl-dihydro-fluvastatin-tetranor-glucuronide [cytosol] + H+ [cytosol]

531. beta-glucuronidase reaction product export des-isopropyl-dihydro-fluvastatin-tetranor, periplasmatic
   des-isopropyl-dihydro-fluvastatin-tetranor [cytosol] => des-isopropyl-dihydro-fluvastatin-tetranor [periplasm]

532. des-isopropyl-dihydro-fluvastatin-tetranor diffusion extracellular to periplasm
   des-isopropyl-dihydro-fluvastatin-tetranor [extracellular space] <=> des-isopropyl-dihydro-fluvastatin-tetranor [periplasm]

533. beta-glucuronidase reaction product export fluvastatin, periplasmatic
   fluvastatin [cytosol] => fluvastatin [periplasm]

534. fluvastatin diffusion extracellular to periplasm
   fluvastatin [extracellular space] <=> fluvastatin [periplasm]

535. D-Glucose 6-phosphate diffusion extracellular to periplasm
   D-Glucose 6-phosphate [extracellular space] <=> D-Glucose 6-phosphate [periplasm]

536. Glucose-6-phosphate transport via phosphate antiport, periplasmatic
   D-Glucose 6-phosphate [periplasm] + 2 phosphate [cytosol] => D-Glucose 6-phosphate [cytosol] + 2 phosphate [periplasm]

537. D-Galactonate diffusion extracellular to periplasm
   D-Galactonate [extracellular space] <=> D-Galactonate [periplasm]

538. D-galactonate transport via proton symport, reversible, periplasmatic
   D-Galactonate [periplasm] + H+ [periplasm] <=> D-Galactonate [cytosol] + H+ [cytosol]

539. D-Galactarate diffusion extracellular to periplasm
   D-Galactarate [extracellular space] <=> D-Galactarate [periplasm]

540. galactarate transport in via proton symport, periplasmatic
   D-Galactarate [periplasm] + H+ [periplasm] <=> D-Galactarate [cytosol] + H+ [cytosol]

541. galactitol diffusion extracellular to periplasm
   galactitol [extracellular space] <=> galactitol [periplasm]

542. Galactitol transport via PEP:Pyr PTS, periplasmatic
   galactitol [periplasm] + Phosphoenolpyruvate [cytosol] => Galactitol 1-phosphate [cytosol] + Pyruvate [cytosol]

543. galacturonate transport in via proton symport, periplasmatic
   D-Galacturonate [cytosol] + H+ [cytosol] <=> D-Galacturonate [periplasm] + H+ [periplasm]

544. D-Galacturonate diffusion extracellular to periplasm
   D-Galacturonate [extracellular space] <=> D-Galacturonate [periplasm]

545. D-Galactose diffusion extracellular to periplasm
   D-Galactose [extracellular space] <=> D-Galactose [periplasm]

546. D-galactose transport via ABC system, periplasmatic, EC 3.6.3.17
   ATP [cytosol] + D-Galactose [periplasm] + H2O [cytosol] => ADP [cytosol] + D-Galactose [cytosol] + H+ [cytosol] + phosphate [cytosol]

547. Galactose Transport (Uniport), periplasmatic
   D-Galactose [periplasm] <=> D-Galactose [cytosol]

548. D-Galactose Transport via Proton Symport, periplasmatic
   D-Galactose [periplasm] + 2 H+ [periplasm] => D-Galactose [cytosol] + 2 H+ [cytosol]

549. D-Glucosamine diffusion extracellular to periplasm
   D-Glucosamine [extracellular space] <=> D-Glucosamine [periplasm]

550. D-glucosamine transport via PEP:Pyr PTS, periplasmatic
   D-Glucosamine [periplasm] + Phosphoenolpyruvate [cytosol] => D-Glucosamine 6-phosphate [cytosol] + Pyruvate [cytosol]

551. gamma-butyrobetaine transport, periplasmatic
   gamma-butyrobetaine [cytosol] => gamma-butyrobetaine [periplasm]

552. Glycocholate diffusion extracellular to periplasm
   glycocholate [extracellular space] <=> glycocholate [periplasm]

553. glucuronide-conjugate of 3-methoxy-acetaminophen diffusion extracellular to periplasm
   glucuronide-conjugate of 3-methoxy-acetaminophen [extracellular space] <=> glucuronide-conjugate of 3-methoxy-acetaminophen [periplasm]

554. Glucuronate transport in via proton symport glucuronide-conjugate of 3-methoxy-acetaminophen, periplasmatic
   glucuronide-conjugate of 3-methoxy-acetaminophen [periplasm] + H+ [periplasm] => glucuronide-conjugate of 3-methoxy-acetaminophen [cytosol] + H+ [cytosol]

555. D-gluconate diffusion extracellular to periplasm
   D-gluconate [extracellular space] <=> D-gluconate [periplasm]

556. D-gluconate transport via proton symport, reversible, periplasmatic
   D-gluconate [periplasm] + H+ [periplasm] <=> D-gluconate [cytosol] + H+ [cytosol]

557. D-glucarate(2-) diffusion extracellular to periplasm
   D-glucarate(2-) [extracellular space] <=> D-glucarate(2-) [periplasm]

558. glucarate transport in via proton symport, periplasmatic
   D-glucarate(2-) [periplasm] + H+ [periplasm] <=> D-glucarate(2-) [cytosol] + H+ [cytosol]

559. D-glucuronate diffusion extracellular to periplasm
   D-glucuronate [extracellular space] <=> D-glucuronate [periplasm]

560. glucuronate transport in via proton symport, periplasmatic
   D-glucuronate [periplasm] + H+ [periplasm] <=> D-glucuronate [cytosol] + H+ [cytosol]

561. D-glucose diffusion extracellular to periplasm
   D-glucose [extracellular space] <=> D-glucose [periplasm]

562. D-glucose transport via ABC system, periplasmatic, EC 3.6.3.17
   ATP [cytosol] + D-glucose [periplasm] + H2O [cytosol] => ADP [cytosol] + D-glucose [cytosol] + H+ [cytosol] + phosphate [cytosol]

563. D-glucose transport via PEP:Pyr PTS, periplasmatic
   D-glucose [periplasm] + Phosphoenolpyruvate [cytosol] => D-Glucose 6-phosphate [cytosol] + Pyruvate [cytosol]

564. L-glutamine diffusion extracellular to periplasm
   L-glutamine [extracellular space] <=> L-glutamine [periplasm]

565. L-glutamine transport via ABC system, periplasmatic, EC 3.6.3.21
   ATP [cytosol] + L-glutamine [periplasm] + H2O [cytosol] => ADP [cytosol] + L-glutamine [cytosol] + H+ [cytosol] + phosphate [cytosol]

566. L-glutamine reversible transport via proton symport, periplasmatic
   L-glutamine [periplasm] + H+ [periplasm] <=> L-glutamine [cytosol] + H+ [cytosol]

567. Galantamine Glucuronide diffusion extracellular to periplasm
   Galantamine Glucuronide [extracellular space] <=> Galantamine Glucuronide [periplasm]

568. Glucuronate transport in via proton symport Galantamine Glucuronide, periplasmatic
   Galantamine Glucuronide [periplasm] + H+ [periplasm] => Galantamine Glucuronide [cytosol] + H+ [cytosol]

569. beta-glucuronidase reaction product export Galantamine, periplasmatic
   Galantamine [cytosol] => Galantamine [periplasm]

570. Galantamine diffusion extracellular to periplasm
   Galantamine [extracellular space] <=> Galantamine [periplasm]

571. L-glutamate diffusion extracellular to periplasm
   L-glutamate [extracellular space] <=> L-glutamate [periplasm]

572. L-glutamate transport via ABC system, periplasmatic, EC 3.6.3.21
   ATP [cytosol] + L-glutamate [periplasm] + H2O [cytosol] => ADP [cytosol] + L-glutamate [cytosol] + H+ [cytosol] + phosphate [cytosol]

573. L-glutamate transport via proton symport, reversible, periplasmatic
   L-glutamate [periplasm] + H+ [periplasm] <=> L-glutamate [cytosol] + H+ [cytosol]

574. Major Facilitator (Mfs) Tcdb:2.A.18.6.3, periplasmatic
   L-glutamate [periplasm] + Sodium [periplasm] => L-glutamate [cytosol] + Sodium [cytosol]

575. Glycyl-L-asparagine diffusion extracellular to periplasm
   Glycyl-L-asparagine [extracellular space] <=> Glycyl-L-asparagine [periplasm]

576. Glycyl-L-asparagine transport via ABC system, periplasmatic
   ATP [cytosol] + Glycyl-L-asparagine [periplasm] + H2O [cytosol] => ADP [cytosol] + Glycyl-L-asparagine [cytosol] + H+ [cytosol] + phosphate [cytosol]

577. Glycyl-L-aspartate diffusion extracellular to periplasm
   Glycyl-L-aspartate [extracellular space] <=> Glycyl-L-aspartate [periplasm]

578. Glycyl-L-aspartate transport via ABC system, periplasmatic
   ATP [cytosol] + Glycyl-L-aspartate [periplasm] + H2O [cytosol] => ADP [cytosol] + Glycyl-L-aspartate [cytosol] + H+ [cytosol] + phosphate [cytosol]

579. glycine betaine diffusion extracellular to periplasm
   glycine betaine [extracellular space] <=> glycine betaine [periplasm]

580. Glycine betaine transport via ABC system, periplasmatic
   ATP [cytosol] + glycine betaine [periplasm] + H2O [cytosol] => ADP [cytosol] + glycine betaine [cytosol] + H+ [cytosol] + phosphate [cytosol]

581. Glycine betaine transport via proton symport, reversible, periplasmatic
   glycine betaine [periplasm] + H+ [periplasm] <=> glycine betaine [cytosol] + H+ [cytosol]

582. Glycerol 3-phosphate diffusion extracellular to periplasm
   Glycerol 3-phosphate [extracellular space] <=> Glycerol 3-phosphate [periplasm]

583. sn-Glycerol 3-phosphate transport via ABC system, periplasmatic, EC 3.6.3.20
   ATP [cytosol] + Glycerol 3-phosphate [periplasm] + H2O [cytosol] => ADP [cytosol] + Glycerol 3-phosphate [cytosol] + H+ [cytosol] + phosphate [cytosol]

584. glycerol-3-phosphate transport in via proton symport irreversible, periplasmatic
   Glycerol 3-phosphate [periplasm] + H+ [periplasm] => Glycerol 3-phosphate [cytosol] + H+ [cytosol]

585. Gly-Cys diffusion extracellular to periplasm
   Gly-Cys [extracellular space] <=> Gly-Cys [periplasm]

586. Gly-Cys ABC transporter, periplasmatic
   ATP [cytosol] + Gly-Cys [periplasm] + H2O [cytosol] => ADP [cytosol] + Gly-Cys [cytosol] + H+ [cytosol] + phosphate [cytosol]

587. Glycerol diffusion extracellular to periplasm
   Glycerol [extracellular space] <=> Glycerol [periplasm]

588. Glycerol Transport via Channel, periplasmatic
   Glycerol [cytosol] <=> Glycerol [periplasm]

589. Glycyl-L-glutamine diffusion extracellular to periplasm
   Glycyl-L-glutamine [extracellular space] <=> Glycyl-L-glutamine [periplasm]

590. Glycyl-L-glutamine transport via ABC system, periplasmatic
   ATP [cytosol] + Glycyl-L-glutamine [periplasm] + H2O [cytosol] => ADP [cytosol] + Glycyl-L-glutamine [cytosol] + H+ [cytosol] + phosphate [cytosol]

591. Glycyl-L-glutamate diffusion extracellular to periplasm
   Glycyl-L-glutamate [extracellular space] <=> Glycyl-L-glutamate [periplasm]

592. Glycyl-L-glutamate transport via ABC system, periplasmatic
   ATP [cytosol] + Glycyl-L-glutamate [periplasm] + H2O [cytosol] => ADP [cytosol] + Glycyl-L-glutamate [cytosol] + H+ [cytosol] + phosphate [cytosol]

593. Glycylleucine diffusion extracellular to periplasm
   Glycylleucine [extracellular space] <=> Glycylleucine [periplasm]

594. Transport of Glycylleucine by the Apical Pept1 Amino Acid Transporters, periplasmatic
   Glycylleucine [periplasm] + H+ [periplasm] => Glycylleucine [cytosol] + H+ [cytosol]

595. Glycyl-L-methionine diffusion extracellular to periplasm
   Glycyl-L-methionine [extracellular space] <=> Glycyl-L-methionine [periplasm]

596. Glycyl-L-methionine transport via ABC system, periplasmatic
   ATP [cytosol] + Glycyl-L-methionine [periplasm] + H2O [cytosol] => ADP [cytosol] + Glycyl-L-methionine [cytosol] + H+ [cytosol] + phosphate [cytosol]

597. Glycylphenylalanine diffusion extracellular to periplasm
   Glycylphenylalanine [extracellular space] <=> Glycylphenylalanine [periplasm]

598. Glycyl-L-phenylalanine transport via ABC system, periplasmatic
   ATP [cytosol] + Glycylphenylalanine [periplasm] + H2O [cytosol] => ADP [cytosol] + Glycylphenylalanine [cytosol] + H+ [cytosol] + phosphate [cytosol]

599. Glycylproline diffusion extracellular to periplasm
   Glycylproline [extracellular space] <=> Glycylproline [periplasm]

600. Glycyl-L-proline transport via ABC system, periplasmatic
   ATP [cytosol] + Glycylproline [periplasm] + H2O [cytosol] => ADP [cytosol] + Glycylproline [cytosol] + H+ [cytosol] + phosphate [cytosol]

601. Glycyl-L-tyrosine diffusion extracellular to periplasm
   Glycyl-L-tyrosine [extracellular space] <=> Glycyl-L-tyrosine [periplasm]

602. Glycyl-L-tyrosine transport via ABC system, periplasmatic
   ATP [cytosol] + Glycyl-L-tyrosine [periplasm] + H2O [cytosol] => ADP [cytosol] + Glycyl-L-tyrosine [cytosol] + H+ [cytosol] + phosphate [cytosol]

603. Glycine diffusion extracellular to periplasm
   Glycine [extracellular space] <=> Glycine [periplasm]

604. Glycine Reversible Transport via Proton Symport, periplasmatic
   Glycine [periplasm] + H+ [periplasm] <=> Glycine [cytosol] + H+ [cytosol]

605. Gemfibrozil 1-O-Beta-Glucuronide diffusion extracellular to periplasm
   Gemfibrozil 1-O-Beta-Glucuronide [extracellular space] <=> Gemfibrozil 1-O-Beta-Glucuronide [periplasm]

606. Glucuronate transport in via proton symport Gemfibrozil 1-O-Beta-Glucuronide, periplasmatic
   Gemfibrozil 1-O-Beta-Glucuronide [periplasm] + H+ [periplasm] => Gemfibrozil 1-O-Beta-Glucuronide [cytosol] + H+ [cytosol]

607. M3 Glucuronide diffusion extracellular to periplasm
   M3 Glucuronide [extracellular space] <=> M3 Glucuronide [periplasm]

608. Glucuronate transport in via proton symport M3 Glucuronide, periplasmatic
   M3 Glucuronide [periplasm] + H+ [periplasm] => M3 Glucuronide [cytosol] + H+ [cytosol]

609. beta-glucuronidase reaction product export Gemfibrozil M3 (Benzoic Acid Metabolite), periplasmatic
   Gemfibrozil M3 (Benzoic Acid Metabolite) [cytosol] => Gemfibrozil M3 (Benzoic Acid Metabolite) [periplasm]

610. Gemfibrozil M3 (Benzoic Acid Metabolite) diffusion extracellular to periplasm
   Gemfibrozil M3 (Benzoic Acid Metabolite) [extracellular space] <=> Gemfibrozil M3 (Benzoic Acid Metabolite) [periplasm]

611. M2 Glucuronide diffusion extracellular to periplasm
   M2 Glucuronide [extracellular space] <=> M2 Glucuronide [periplasm]

612. Glucuronate transport in via proton symport M2 Glucuronide, periplasmatic
   M2 Glucuronide [periplasm] + H+ [periplasm] => M2 Glucuronide [cytosol] + H+ [cytosol]

613. beta-glucuronidase reaction product export Gemfibrozil M2 (Benzyl Alcohol Metabolite), periplasmatic
   Gemfibrozil M2 (Benzyl Alcohol Metabolite) [cytosol] => Gemfibrozil M2 (Benzyl Alcohol Metabolite) [periplasm]

614. Gemfibrozil M2 (Benzyl Alcohol Metabolite) diffusion extracellular to periplasm
   Gemfibrozil M2 (Benzyl Alcohol Metabolite) [extracellular space] <=> Gemfibrozil M2 (Benzyl Alcohol Metabolite) [periplasm]

615. M1 Glucuronide diffusion extracellular to periplasm
   M1 Glucuronide [extracellular space] <=> M1 Glucuronide [periplasm]

616. Glucuronate transport in via proton symport M1 Glucuronide, periplasmatic
   M1 Glucuronide [periplasm] + H+ [periplasm] => M1 Glucuronide [cytosol] + H+ [cytosol]

617. beta-glucuronidase reaction product export Gemfibrozil M1 (4-Ring Hydroxylated Metabolite), periplasmatic
   Gemfibrozil M1 (4-Ring Hydroxylated Metabolite) [cytosol] => Gemfibrozil M1 (4-Ring Hydroxylated Metabolite) [periplasm]

618. Gemfibrozil M1 (4-Ring Hydroxylated Metabolite) diffusion extracellular to periplasm
   Gemfibrozil M1 (4-Ring Hydroxylated Metabolite) [extracellular space] <=> Gemfibrozil M1 (4-Ring Hydroxylated Metabolite) [periplasm]

619. beta-glucuronidase reaction product export Gemfibrozil, periplasmatic
   Gemfibrozil [cytosol] => Gemfibrozil [periplasm]

620. Gemfibrozil diffusion extracellular to periplasm
   Gemfibrozil [extracellular space] <=> Gemfibrozil [periplasm]

621. Guanosine diffusion extracellular to periplasm
   Guanosine [extracellular space] <=> Guanosine [periplasm]

622. Guanosine Transport in via Proton Symport Reversible, periplasmatic
   Guanosine [periplasm] + H+ [periplasm] <=> Guanosine [cytosol] + H+ [cytosol]

623. glucuronide-thiomethyl-acetaminophen conjugate diffusion extracellular to periplasm
   glucuronide-thiomethyl-acetaminophen conjugate [extracellular space] <=> glucuronide-thiomethyl-acetaminophen conjugate [periplasm]

624. Glucuronate transport in via proton symport glucuronide-thiomethyl-acetaminophen conjugate, periplasmatic
   glucuronide-thiomethyl-acetaminophen conjugate [periplasm] + H+ [periplasm] => glucuronide-thiomethyl-acetaminophen conjugate [cytosol] + H+ [cytosol]

625. Water diffusion extracellular to periplasm
   H2O [extracellular space] <=> H2O [periplasm]

626. H2O Transport via Diffusion, periplasmatic
   H2O [periplasm] <=> H2O [cytosol]

627. hydrogen transport, periplasmatic
   Hydrogen [cytosol] <=> Hydrogen [periplasm]

628. Hydrogen diffusion extracellular to periplasm
   Hydrogen [extracellular space] <=> Hydrogen [periplasm]

629. Hexadecanoate (n-C16:0) diffusion extracellular to periplasm
   Hexadecanoate (n-C16:0) [extracellular space] <=> Hexadecanoate (n-C16:0) [periplasm]

630. Hexadecanoate transport via proton symport, periplasmatic
   H+ [periplasm] + Hexadecanoate (n-C16:0) [periplasm] => H+ [cytosol] + Hexadecanoate (n-C16:0) [cytosol]

631. hexanesulfonate diffusion extracellular to periplasm
   hexanesulfonate [extracellular space] <=> hexanesulfonate [periplasm]

632. hexanesulfonate transport via ABC system, periplasmatic
   ATP [cytosol] + H2O [cytosol] + hexanesulfonate [periplasm] => ADP [cytosol] + H+ [cytosol] + hexanesulfonate [cytosol] + phosphate [cytosol]

633. Mercury (Hg+2) ABC transporter, periplasmatic
   ATP [cytosol] + H2O [cytosol] + Hg2+ [cytosol] => ADP [cytosol] + H+ [cytosol] + Hg2+ [periplasm] + phosphate [cytosol]

634. Hg2+ diffusion extracellular to periplasm
   Hg2+ [extracellular space] <=> Hg2+ [periplasm]

635. L-histidine diffusion extracellular to periplasm
   L-histidine [extracellular space] <=> L-histidine [periplasm]

636. Transport of L-Histidine by Y+ Transporter, periplasmatic
   L-histidine [cytosol] <=> L-histidine [periplasm]

637. L-histidine transport via ABC system, periplasmatic, EC 3.6.3.21
   ATP [cytosol] + H2O [cytosol] + L-histidine [periplasm] => ADP [cytosol] + H+ [cytosol] + L-histidine [cytosol] + phosphate [cytosol]

638. L histidine transport in via proton symport, periplasmatic
   H+ [periplasm] + L-histidine [periplasm] => H+ [cytosol] + L-histidine [cytosol]

639. Hesperetin 3,7-Diglucuronide diffusion extracellular to periplasm
   Hesperetin 3,7-Diglucuronide [extracellular space] <=> Hesperetin 3,7-Diglucuronide [periplasm]

640. Glucuronate transport in via proton symport Hesperetin 3 7-Diglucuronide, periplasmatic
   H+ [periplasm] + Hesperetin 3,7-Diglucuronide [periplasm] => H+ [cytosol] + Hesperetin 3,7-Diglucuronide [cytosol]

641. Hesperetin 3-O-Glucuronide 7-Sulfate diffusion extracellular to periplasm
   Hesperetin 3-O-Glucuronide 7-Sulfate [extracellular space] <=> Hesperetin 3-O-Glucuronide 7-Sulfate [periplasm]

642. Glucuronate transport in via proton symport Hesperetin 3-O-Glucuronide 7-Sulfate, periplasmatic
   H+ [periplasm] + Hesperetin 3-O-Glucuronide 7-Sulfate [periplasm] => H+ [cytosol] + Hesperetin 3-O-Glucuronide 7-Sulfate [cytosol]

643. Hesperetin 3-O-Glucuronide (Aglycone Of Hesperidin) diffusion extracellular to periplasm
   Hesperetin 3-O-Glucuronide (Aglycone Of Hesperidin) [extracellular space] <=> Hesperetin 3-O-Glucuronide (Aglycone Of Hesperidin) [periplasm]

644. Glucuronate transport in via proton symport Hesperetin 3-O-Glucuronide (Aglycone Of Hesperidin), periplasmatic
   H+ [periplasm] + Hesperetin 3-O-Glucuronide (Aglycone Of Hesperidin) [periplasm] => H+ [cytosol] + Hesperetin 3-O-Glucuronide (Aglycone Of Hesperidin) [cytosol]

645. beta-glucuronidase reaction product export Hesperetin 3-O-Glucuronide (Aglycone Of Hesperidin), periplasmatic
   Hesperetin 3-O-Glucuronide (Aglycone Of Hesperidin) [cytosol] => Hesperetin 3-O-Glucuronide (Aglycone Of Hesperidin) [periplasm]

646. beta-glucuronidase reaction product export Hesperetin 3-O-Sulfate, periplasmatic
   Hesperetin 3-O-Sulfate [cytosol] => Hesperetin 3-O-Sulfate [periplasm]

647. Hesperetin 3-O-Sulfate diffusion extracellular to periplasm
   Hesperetin 3-O-Sulfate [extracellular space] <=> Hesperetin 3-O-Sulfate [periplasm]

648. Hesperetin 7-O-Glucuronide 3-Sulfate diffusion extracellular to periplasm
   Hesperetin 7-O-Glucuronide 3-Sulfate [extracellular space] <=> Hesperetin 7-O-Glucuronide 3-Sulfate [periplasm]

649. Glucuronate transport in via proton symport Hesperetin 7-O-Glucuronide 3-Sulfate, periplasmatic
   H+ [periplasm] + Hesperetin 7-O-Glucuronide 3-Sulfate [periplasm] => H+ [cytosol] + Hesperetin 7-O-Glucuronide 3-Sulfate [cytosol]

650. Hesperetin 7-O-Glucuronide (Aglycone Of Hesperidin) diffusion extracellular to periplasm
   Hesperetin 7-O-Glucuronide (Aglycone Of Hesperidin) [extracellular space] <=> Hesperetin 7-O-Glucuronide (Aglycone Of Hesperidin) [periplasm]

651. Glucuronate transport in via proton symport Hesperetin 7-O-Glucuronide (Aglycone Of Hesperidin), periplasmatic
   H+ [periplasm] + Hesperetin 7-O-Glucuronide (Aglycone Of Hesperidin) [periplasm] => H+ [cytosol] + Hesperetin 7-O-Glucuronide (Aglycone Of Hesperidin) [cytosol]

652. beta-glucuronidase reaction product export Hesperetin 7-O-Glucuronide (Aglycone Of Hesperidin), periplasmatic
   Hesperetin 7-O-Glucuronide (Aglycone Of Hesperidin) [cytosol] => Hesperetin 7-O-Glucuronide (Aglycone Of Hesperidin) [periplasm]

653. beta-glucuronidase reaction product export Hesperetin 7-O-Sulfate, periplasmatic
   Hesperetin 7-O-Sulfate [cytosol] => Hesperetin 7-O-Sulfate [periplasm]

654. Hesperetin 7-O-Sulfate diffusion extracellular to periplasm
   Hesperetin 7-O-Sulfate [extracellular space] <=> Hesperetin 7-O-Sulfate [periplasm]

655. beta-glucuronidase reaction product export Hesperetin, periplasmatic
   Hesperetin [cytosol] => Hesperetin [periplasm]

656. Hesperetin diffusion extracellular to periplasm
   Hesperetin [extracellular space] <=> Hesperetin [periplasm]

657. Hypoxanthine diffusion extracellular to periplasm
   Hypoxanthine [extracellular space] <=> Hypoxanthine [periplasm]

658. Hypoxanthine transport irreversible, periplasmatic
   Hypoxanthine [periplasm] => Hypoxanthine [cytosol]

659. proton diffusion extracellular to periplasm
   H+ [extracellular space] <=> H+ [periplasm]

660. ibuprofen acyl glucuronide diffusion extracellular to periplasm
   ibuprofen acyl glucuronide [extracellular space] <=> ibuprofen acyl glucuronide [periplasm]

661. Glucuronate transport in via proton symport ibuprofen acyl glucuronide, periplasmatic
   H+ [periplasm] + ibuprofen acyl glucuronide [periplasm] => H+ [cytosol] + ibuprofen acyl glucuronide [cytosol]

662. beta-glucuronidase reaction product export ibuprofen-S, periplasmatic
   ibuprofen-S [cytosol] => ibuprofen-S [periplasm]

663. ibuprofen-S diffusion extracellular to periplasm
   ibuprofen-S [extracellular space] <=> ibuprofen-S [periplasm]

664. L-Idonate diffusion extracellular to periplasm
   L-Idonate [extracellular space] <=> L-Idonate [periplasm]

665. L-idonate transport via proton symport, reversible, periplasmatic, EC 3.6.3
   H+ [periplasm] + L-Idonate [periplasm] <=> H+ [cytosol] + L-Idonate [cytosol]

666. L-isoleucine diffusion extracellular to periplasm
   L-isoleucine [extracellular space] <=> L-isoleucine [periplasm]

667. L-isoleucine transport via ABC system, periplasmatic
   ATP [cytosol] + H2O [cytosol] + L-isoleucine [periplasm] => ADP [cytosol] + H+ [cytosol] + L-isoleucine [cytosol] + phosphate [cytosol]

668. L-isoleucine reversible transport via proton symport, periplasmatic
   H+ [periplasm] + L-isoleucine [periplasm] <=> H+ [cytosol] + L-isoleucine [cytosol]

669. Indomethacin Glucuronide diffusion extracellular to periplasm
   Indomethacin Glucuronide [extracellular space] <=> Indomethacin Glucuronide [periplasm]

670. Glucuronate transport in via proton symport Indomethacin Glucuronide, periplasmatic
   H+ [periplasm] + Indomethacin Glucuronide [periplasm] => H+ [cytosol] + Indomethacin Glucuronide [cytosol]

671. beta-glucuronidase reaction product export Indomethacin, periplasmatic
   Indomethacin [cytosol] => Indomethacin [periplasm]

672. Indomethacin diffusion extracellular to periplasm
   Indomethacin [extracellular space] <=> Indomethacin [periplasm]

673. indole-3-acetate diffusion extracellular to periplasm
   indole-3-acetate [extracellular space] <=> indole-3-acetate [periplasm]

674. Indole-3-acetate transport in via proton symport reversible, periplasmatic
   H+ [periplasm] + indole-3-acetate [periplasm] <=> H+ [cytosol] + indole-3-acetate [cytosol]

675. Indole diffusion extracellular to periplasm
   Indole [extracellular space] <=> Indole [periplasm]

676. Indole transport via proton symport, reversible, periplasmatic
   H+ [periplasm] + Indole [periplasm] <=> H+ [cytosol] + Indole [cytosol]

677. Inosine diffusion extracellular to periplasm
   Inosine [extracellular space] <=> Inosine [periplasm]

678. Inosine Transport in via Proton Symport, Reversible, periplasmatic
   H+ [periplasm] + Inosine [periplasm] <=> H+ [cytosol] + Inosine [cytosol]

679. Indanyl Glucuronide M1 diffusion extracellular to periplasm
   Indanyl Glucuronide M1 [extracellular space] <=> Indanyl Glucuronide M1 [periplasm]

680. Glucuronate transport in via proton symport Indanyl Glucuronide M1, periplasmatic
   H+ [periplasm] + Indanyl Glucuronide M1 [periplasm] => H+ [cytosol] + Indanyl Glucuronide M1 [cytosol]

681. beta-glucuronidase reaction product export Indinavir, periplasmatic
   Indinavir [cytosol] => Indinavir [periplasm]

682. Indinavir diffusion extracellular to periplasm
   Indinavir [extracellular space] <=> Indinavir [periplasm]

683. Isethionic acid diffusion extracellular to periplasm
   Isethionic acid [extracellular space] <=> Isethionic acid [periplasm]

684. isethionate transport via ABC system, periplasmatic
   ATP [cytosol] + H2O [cytosol] + Isethionic acid [periplasm] => ADP [cytosol] + H+ [cytosol] + Isethionic acid [cytosol] + phosphate [cytosol]

685. Isoniazid diffusion extracellular to periplasm
   Isoniazid [extracellular space] <=> Isoniazid [periplasm]

686. Isoniazid permease, periplasmatic
   Isoniazid [periplasm] <=> Isoniazid [cytosol]

687. Isosorbide 5-Mononitrate 2-Beta-D-Glucuronide diffusion extracellular to periplasm
   Isosorbide 5-Mononitrate 2-Beta-D-Glucuronide [extracellular space] <=> Isosorbide 5-Mononitrate 2-Beta-D-Glucuronide [periplasm]

688. Glucuronate transport in via proton symport Isosorbide 5-Mononitrate 2-Beta-D-Glucuronide, periplasmatic
   H+ [periplasm] + Isosorbide 5-Mononitrate 2-Beta-D-Glucuronide [periplasm] => H+ [cytosol] + Isosorbide 5-Mononitrate 2-Beta-D-Glucuronide [cytosol]

689. beta-glucuronidase reaction product export Isosorbide 5-Mononitrate, periplasmatic
   Isosorbide 5-Mononitrate [cytosol] => Isosorbide 5-Mononitrate [periplasm]

Subsystem: Transport, periplasmatic